Listeria_monocytogenes_SLCC_7179 (opencobra/cobratoolbox): Heme synthesis
Organism: Listeria monocytogenes
10 reactions and 11 genes.

reaction | equation | compartment | EC | gene rule | PMID
G1SAT: glutamate-1-semialdehyde aminotransferase | L-Glutamate 1-semialdehyde <-> 5-Amino-4-oxopentanoate | cytosol | 5.4.3.8 | 879090.7.peg.1530 or 879090.7.peg.1661 | -
PPBNGS: Porphobilinogen Synthase | 2 5-Amino-4-oxopentanoate -> 2 H2O + H+ + Porphobilinogen | cytosol | 4.2.1.24 | 879090.7.peg.1531 | -
HMBS: Hydroxymethylbilane Synthase | H2O + 4 Porphobilinogen -> Hydroxymethylbilane + 4 Ammonium | cytosol | 2.5.1.61, 4.3.1.8 | 879090.7.peg.1533 | -
UPP3S: Uroporphyrinogen-Iii Synthase | Hydroxymethylbilane -> H2O + Uroporphyrinogen III | cytosol | 4.2.1.75 | 879090.7.peg.1532 or 879090.7.peg.1172 | -
UPPDC1: Uroporphyrinogen Decarboxylase (Uroporphyrinogen Iii) | 4 H+ + Uroporphyrinogen III -> 4 CO2 + Coproporphyrinogen III | cytosol | 4.1.1.37 | 879090.7.peg.2195 | -
CPPPGO: Coproporphyrinogen Oxidase (O2 Required) | Coproporphyrinogen III + 2 H+ + O2 -> 2 CO2 + 2 H2O + Protoporphyrinogen IX | cytosol | 1.3.3.3 | 879090.7.peg.1451 | -
PPPH: protoporphyrin hydrolase | 3 O2 + 2 Protoporphyrinogen IX -> 6 H2O + 2 Protoporphyrin | cytosol | - | 879090.7.peg.866 | -
FCLTc: Ferrochelatase, Cytosol | Fe2+ + Protoporphyrin -> 2 H+ + Protoheme | cytosol | - | 879090.7.peg.2194 | -
HEMEOS: Heme O synthase | Farnesyl diphosphate + H2O + Protoheme -> Heme O + Diphosphate | cytosol | 2.5.1.- | 879090.7.peg.2035 | -
UPPDC2b: uroporphyrinogen decarboxylase (uroporphyrinogen I) | UroporphyrinogenI + 4 H+ -> 4 CO2 + Coproporphyrinogen I | cytosol | - | 879090.7.peg.2195 | -